target_model_Cluster29_nrps (kaist-sbml/gem): Alanine and Aspartate Metabolism
Organism: an organism or community that the file does not name
7 reactions and 25 genes.

1. L-alanine dehydrogenase, EC 1.4.1.1
   Nicotinamide adenine dinucleotide + L-Alanine + H2O => Pyruvate + H+ + Nicotinamide adenine dinucleotide - reduced + Ammonium  (cytoplasm)
   Genes: SVEN_RS06890

2. L-alanine transaminase, EC 2.6.1.2
   L-Alanine + 2-Oxoglutarate <=> Pyruvate + L-Glutamate  (cytoplasm)
   Genes: SVEN_RS23155 or SVEN_RS07920 or SVEN_RS21525

3. 3-Aminopropanoate:2-oxoglutarate aminotransferase
   2-Oxoglutarate + beta-Alanine <=> Malonate semialdehyde + L-Glutamate  (cytoplasm)
   Genes: SVEN_RS27175 or SVEN_RS05725 or SVEN_RS26385 or SVEN_RS31975 or SVEN_RS34995 or SVEN_RS24265 or SVEN_RS01080 or SVEN_RS16710 or SVEN_RS26500 or SVEN_RS30585 or SVEN_RS22390 or SVEN_RS27175 or SVEN_RS05725 or SVEN_RS26385 or SVEN_RS31975 or SVEN_RS33555 or SVEN_RS34995 or SVEN_RS04090 or SVEN_RS16710 or SVEN_RS26500 or SVEN_RS30585 or SVEN_RS22390

4. aspartate transaminase, EC 2.6.1.1
   L-Aspartate + 2-Oxoglutarate <=> L-Glutamate + Oxaloacetate  (cytoplasm)
   Genes: SVEN_RS23155 or SVEN_RS07920 or SVEN_RS21525 or SVEN_RS16920

5. alanine racemase, EC 5.1.1.1
   L-Alanine <=> D-Alanine  (cytoplasm)
   Genes: SVEN_RS21960

6. asparagine synthase (glutamine-hydrolysing), EC 6.3.5.4
   H2O + L-Aspartate + L-Glutamine + ATP => AMP + L-Asparagine + L-Glutamate + Diphosphate + H+  (cytoplasm)
   Genes: SVEN_RS03145 or SVEN_RS20365 or SVEN_RS35625

7. L-aspartate oxidase, EC 1.4.3.16, 1.4.3.2
   L-Aspartate + O2 + H2O => Ammonium + Oxaloacetate + Hydrogen peroxide  (cytoplasm)
   Genes: SVEN_RS15990 or SVEN_RS22500 or SVEN_RS23600